# Biosynthesis of secondary metabolites - Staphylococcus pettenkoferi (part 2 of 2)
KEGG pathway spet01110
Organism: Staphylococcus pettenkoferi (Prokaryotes > Bacteria > Bacilli > Staphylococcus)
The steps and any description are KEGG's general ones. This genome's genes are matched to them by orthology.

[Further reactions]
* trans,trans-Farnesyl diphosphate <=> all-trans-Heptaprenyl diphosphate. trans,trans-Farnesyl diphosphate + 4 Isopentenyl diphosphate <=> all-trans-Heptaprenyl diphosphate + 4 Diphosphate (R09247, EC 2.5.1.30). Catalysed by heptaprenyl diphosphate synthase component 1: CEP67_01900; heptaprenyl diphosphate synthase component 2: CEP67_01890.
* Acyl-carrier protein + Malonyl-CoA <=> Malonyl-[acyl-carrier protein]. Malonyl-CoA + Acyl-carrier protein <=> CoA + Malonyl-[acyl-carrier protein] (R01626, EC 2.3.1.39). Catalysed by [acyl-carrier-protein] S-malonyltransferase: fabD (CEP67_00835).
* Acetyl-CoA <=> Malonyl-CoA. ATP + Acetyl-CoA + HCO3- <=> ADP + Orthophosphate + Malonyl-CoA (R00742, EC 6.4.1.2). Catalysed by acetyl-CoA carboxylase, biotin carboxylase subunit: accC (CEP67_02110), CEP67_02500; acetyl-CoA carboxylase carboxyl transferase subunit alpha: CEP67_02955; acetyl-CoA carboxylase carboxyl transferase subunit beta: CEP67_02960; acetyl-CoA carboxylase biotin carboxyl carrier protein: accB (CEP67_02115), CEP67_02505.
* Acetaldehyde <=> Acetate. Acetaldehyde + NAD+ + H2O <=> Acetate + NADH + H+ (R00710, EC 1.2.1.3). Catalysed by aldehyde dehydrogenase (NAD+): CEP67_04635, CEP67_11725.
* Acetate <=> Acetyl-CoA. ATP + Acetate + CoA <=> AMP + Diphosphate + Acetyl-CoA (R00235, EC 6.2.1.1). Catalysed by acetyl-CoA synthetase: CEP67_03110, CEP67_07265.
* Malonyl-CoA <=> Dodecanoyl-[acyl-carrier protein]. Malonyl-CoA + Acetyl-CoA <=> Dodecanoyl-[acyl-carrier protein] (R11671). Catalysed by 3-oxoacyl-[acyl-carrier protein] reductase: CEP67_00840, CEP67_01085, CEP67_07645, CEP67_07900; enoyl-[acyl-carrier protein] reductase I: fabI (CEP67_11850); [acyl-carrier-protein] S-malonyltransferase: fabD.
* Oxaloacetate <=> Phosphoenolpyruvate. ATP + Oxaloacetate <=> ADP + Phosphoenolpyruvate + CO2 (R00341, EC 4.1.1.49). Catalysed by phosphoenolpyruvate carboxykinase (ATP): pckA (CEP67_03355).
* Phosphoenolpyruvate + Glycerone <=> Pyruvate + Glycerone phosphate (R01012, EC 2.7.1.121). Catalysed by phosphoenolpyruvate---glycerone phosphotransferase subunit DhaK: CEP67_10235.
* sn-Glycerol 1-phosphate <=> Heptaprenylglyceryl phosphate. sn-Glycerol 1-phosphate + all-trans-Heptaprenyl diphosphate <=> Heptaprenylglyceryl phosphate + Diphosphate (R12699, EC 2.5.1.-). Catalysed by heptaprenylglyceryl phosphate synthase: CEP67_03970.
* Heptaprenylglycerol <=> Diacetylheptaprenylglycerol. Heptaprenylglycerol + 2 Acetyl-CoA <=> Diacetylheptaprenylglycerol + 2 CoA (R12701, EC 2.3.1.-). Catalysed by heptaprenylglycerol acetyltransferase: CEP67_10765.
* Pyruvate <=> Phosphoenolpyruvate. ATP + Pyruvate <=> ADP + Phosphoenolpyruvate (R00200, EC 2.7.1.40). Catalysed by pyruvate kinase: pyk (CEP67_02945).
* Pyruvate <=> Acetyl-CoA. Pyruvate + CoA + NAD+ <=> Acetyl-CoA + CO2 + NADH + H+ (R00209, EC 1.2.1.104). Catalysed by pyruvate dehydrogenase E1 component subunit alpha: pdhA (CEP67_00300); pyruvate dehydrogenase E1 component subunit beta: CEP67_00305; dihydrolipoyl dehydrogenase: lpdA; pyruvate dehydrogenase E2 component (dihydrolipoyllysine-residue acetyltransferase): CEP67_00310.
* Pyruvate <=> Acetyl-CoA. 2 Reduced ferredoxin + Acetyl-CoA + CO2 + 2 H+ <=> 2 Oxidized ferredoxin + Pyruvate + CoA (R01196, EC 1.2.7.11). Catalysed by 2-oxoglutarate/2-oxoacid ferredoxin oxidoreductase subunit alpha: CEP67_01130; 2-oxoglutarate/2-oxoacid ferredoxin oxidoreductase subunit beta: CEP67_01135.
* L-Tyrosine <=> 3-(4-Hydroxyphenyl)pyruvate. L-Tyrosine + 2-Oxoglutarate <=> 3-(4-Hydroxyphenyl)pyruvate + L-Glutamate (R00734, EC 2.6.1.9). Catalysed by histidinol-phosphate aminotransferase: hisC.
* Dimethylallyl diphosphate <=> tRNA containing 6-isopentenyladenosine. Dimethylallyl diphosphate + tRNA adenine <=> Diphosphate + tRNA containing 6-isopentenyladenosine (R01122, EC 2.5.1.75). Catalysed by tRNA dimethylallyltransferase: CEP67_01200.
* (S)-2-Acetolactate <=> (R)-Acetoin. (S)-2-Acetolactate <=> (R)-Acetoin + CO2 (R02948, EC 4.1.1.5). Catalysed by acetolactate decarboxylase: budA (CEP67_06340).
* 2-Oxoglutarate <=> Succinyl-CoA. 2 Reduced ferredoxin + Succinyl-CoA + CO2 + 2 H+ <=> 2 Oxidized ferredoxin + 2-Oxoglutarate + CoA (R01197, EC 1.2.7.11, 1.2.7.3). Catalysed by 2-oxoglutarate/2-oxoacid ferredoxin oxidoreductase subunit alpha: CEP67_01130; 2-oxoglutarate/2-oxoacid ferredoxin oxidoreductase subunit beta: CEP67_01135.
* 2-Oxoglutarate <=> Succinyl-CoA. 2-Oxoglutarate + CoA + NAD+ <=> Succinyl-CoA + CO2 + NADH + H+ (R08549, EC 1.2.1.105). Catalysed by 2-oxoglutarate dehydrogenase E1 component: CEP67_01655; dihydrolipoyl dehydrogenase: lpdA; 2-oxoglutarate dehydrogenase E2 component (dihydrolipoamide succinyltransferase): sucB (CEP67_01650).
* Uroporphyrinogen I <=> Coproporphyrinogen I. Uroporphyrinogen I <=> Coproporphyrinogen I + 4 CO2 (R04972, EC 4.1.1.37). Catalysed by uroporphyrinogen decarboxylase: CEP67_03465.
* Coproporphyrinogen III <=> Coproporphyrin III. Coproporphyrinogen III + 3 Oxygen <=> Coproporphyrin III + 3 Hydrogen peroxide (R04178, EC 1.3.3.15). Catalysed by protoporphyrinogen/coproporphyrinogen III oxidase: CEP67_03455.
* Heme <=> Heme O. Heme + H2O + trans,trans-Farnesyl diphosphate <=> Heme O + Diphosphate (R07411, EC 2.5.1.141). Catalysed by heme o synthase: CEP67_00415.
* Heme O <=> Heme A. Heme O + H2O + 2 Acceptor <=> Heme A + 2 Reduced acceptor (R07412, EC 1.17.99.9). Catalysed by heme a synthase: CEP67_00410.
* Heme <=> 5-Oxo-delta-bilirubin. Heme + 5 Reduced acceptor + 4 Oxygen <=> 5-Oxo-delta-bilirubin + Fe2+ + Formaldehyde + 5 Acceptor + 4 H2O (R10468, EC 1.14.99.48). Catalysed by heme oxygenase (staphylobilin-producing): CEP67_04900, CEP67_09800.
* 3-Phospho-D-glycerate <=> 3-Phospho-D-glyceroyl phosphate. ATP + 3-Phospho-D-glycerate <=> ADP + 3-Phospho-D-glyceroyl phosphate (R01512, EC 2.7.2.3). Catalysed by phosphoglycerate kinase: pgk (CEP67_11185).
* L-Serine <=> Pyruvate. L-Serine <=> Pyruvate + Ammonia (R00220, EC 4.3.1.17, 4.3.1.19). Catalysed by L-serine dehydratase: sdaAB (CEP67_00810), sdaAA (CEP67_00815), CEP67_10825, sdaAA (CEP67_10830); threonine dehydratase: CEP67_04295, CEP67_08385.
* L-Cystathionine <=> L-Homocysteine. L-Cystathionine + H2O <=> L-Homocysteine + Ammonia + Pyruvate (R01286, EC 4.4.1.13). Catalysed by cysteine-S-conjugate beta-lyase: CEP67_08720.
* L-Homocysteine <=> L-Methionine. 5-Methyltetrahydrofolate + L-Homocysteine <=> Tetrahydrofolate + L-Methionine (R00946, EC 2.1.1.13). Catalysed by methionine synthase / methylenetetrahydrofolate reductase (NADH): CEP67_08715.
* 2-(2'-Methylthio)ethylmalic acid <=> 3-(2'-Methylthio)ethylmalic acid (R08620, EC 4.2.1.170). Catalysed by 3-isopropylmalate/(R)-2-methylmalate dehydratase large subunit: leuC.
* 2-Oxo-5-methylthiopentanoic acid <=> Homomethionine. 2-Oxo-5-methylthiopentanoic acid + L-Amino acid <=> Homomethionine + 2-Oxo acid (R08622, EC 2.6.1.-). Catalysed by branched-chain amino acid aminotransferase: CEP67_09765.
* L-Homocysteine <=> L-Methionine. 5-Methyltetrahydropteroyltri-L-glutamate + L-Homocysteine <=> Tetrahydropteroyltri-L-glutamate + L-Methionine (R04405, EC 2.1.1.14). Catalysed by 5-methyltetrahydropteroyltriglutamate--homocysteine methyltransferase: metE (CEP67_08710).
* D-Glycerate <=> 2-Phospho-D-glycerate. D-Glycerate + ATP <=> 2-Phospho-D-glycerate + ADP (R08572, EC 2.7.1.165). Catalysed by glycerate 2-kinase: CEP67_06135, CEP67_10670.
* 2-Phospho-D-glycerate <=> Phosphoenolpyruvate. 2-Phospho-D-glycerate <=> Phosphoenolpyruvate + H2O (R00658, EC 4.2.1.11). Catalysed by enolase 1/2/3: CEP67_11200.
* 2-Phospho-D-glycerate <=> 3-Phospho-D-glycerate (R01518, EC 5.4.2.11, 5.4.2.12). Catalysed by 2,3-bisphosphoglycerate-dependent phosphoglycerate mutase: gpmA (CEP67_06115); 2,3-bisphosphoglycerate-independent phosphoglycerate mutase: CEP67_11195.
* Ammonia <=> L-Glutamine. L-Glutamine + H2O <=> L-Glutamate + Ammonia (R00256, EC 3.5.1.2, 6.3.5.5). Catalysed by carbamoyl-phosphate synthase large subunit: CEP67_00705; carbamoyl-phosphate synthase small subunit: CEP67_00700; phosphoribosylformylglycinamidine synthase subunit PurQ / glutaminase: CEP67_00175.
* L-Proline <=> (S)-1-Pyrroline-5-carboxylate. L-Proline + NAD+ <=> (S)-1-Pyrroline-5-carboxylate + NADH + H+ (R01248, EC 1.5.1.2). Catalysed by pyrroline-5-carboxylate reductase: proC (CEP67_02020).
* L-Proline <=> (S)-1-Pyrroline-5-carboxylate. L-Proline + NADP+ <=> (S)-1-Pyrroline-5-carboxylate + NADPH + H+ (R01251, EC 1.5.1.2). Catalysed by pyrroline-5-carboxylate reductase: proC.
* L-Proline <=> (S)-1-Pyrroline-5-carboxylate. L-Proline + Quinone <=> (S)-1-Pyrroline-5-carboxylate + Hydroquinone (R01253, EC 1.5.5.2). Catalysed by proline dehydrogenase: CEP67_03260.
* ATP + Glycerol <=> ADP + sn-Glycerol 3-phosphate (R00847, EC 2.7.1.30). Catalysed by glycerol kinase: glpK (CEP67_01185).
* Links D-Glyceraldehyde and D-Glycerate. D-Glyceraldehyde + NAD+ + H2O <=> D-Glycerate + NADH + H+ (R01752, EC 1.2.1.3). Catalysed by aldehyde dehydrogenase (NAD+): CEP67_04635, CEP67_11725.
* Links Triacylglycerol and 1,2-Diacyl-sn-glycerol. Triacylglycerol + H2O <=> 1,2-Diacyl-sn-glycerol + Fatty acid (R02250, EC 3.1.1.3). Catalysed by triacylglycerol lipase: CEP67_09065.
* Phosphatidate <=> CDP-diacylglycerol. CTP + Phosphatidate <=> Diphosphate + CDP-diacylglycerol (R01799, EC 2.7.7.41). Catalysed by phosphatidate cytidylyltransferase: CEP67_00995.
* Phosphatidate <=> 1-Acyl-sn-glycerol 3-phosphate. Phosphatidate + CoA <=> 1-Acyl-sn-glycerol 3-phosphate + Acyl-CoA (R02241, EC 2.3.1.51). Catalysed by 1-acyl-sn-glycerol-3-phosphate acyltransferase: CEP67_03085.
* 1,2-Diacyl-sn-glycerol <=> Phosphatidate. ATP + 1,2-Diacyl-sn-glycerol <=> ADP + Phosphatidate (R02240, EC 2.7.1.107). Catalysed by diacylglycerol kinase (ATP): CEP67_03925.
* ADP <=> ATP. ATP + NDP <=> ADP + Nucleoside triphosphate (R00331, EC 2.7.4.6). Catalysed by nucleoside-diphosphate kinase: CEP67_01885.
* L-Ornithine <=> L-Glutamate 5-semialdehyde. L-Ornithine + 2-Oxoglutarate <=> L-Glutamate 5-semialdehyde + L-Glutamate (R00667, EC 2.6.1.13). Catalysed by ornithine--oxo-acid transaminase: CEP67_11640.
* sn-Glycerol 3-phosphate <=> Glycerone phosphate. sn-Glycerol 3-phosphate + NAD+ <=> Glycerone phosphate + NADH + H+ (R00842, EC 1.1.1.94). Catalysed by glycerol-3-phosphate dehydrogenase (NAD(P)+): CEP67_01910.
* sn-Glycerol 3-phosphate <=> Glycerone phosphate. sn-Glycerol 3-phosphate + NADP+ <=> Glycerone phosphate + NADPH + H+ (R00844, EC 1.1.1.94). Catalysed by glycerol-3-phosphate dehydrogenase (NAD(P)+): CEP67_01910.
* sn-Glycerol 3-phosphate <=> Glycerone phosphate. sn-Glycerol 3-phosphate + FAD <=> Glycerone phosphate + FADH2 (R00848, EC 1.1.5.3). Catalysed by glycerol-3-phosphate dehydrogenase: CEP67_01190.
* sn-Glycerol 3-phosphate <=> 1-Acyl-sn-glycerol 3-phosphate. Acyl phosphate + sn-Glycerol 3-phosphate <=> 1-Acyl-sn-glycerol 3-phosphate + Orthophosphate (R12241, EC 2.3.1.275). Catalysed by acyl phosphate:glycerol-3-phosphate acyltransferase: plsY (CEP67_01400).
* D-Ribulose 5-phosphate <=> D-Xylulose 5-phosphate (R01529, EC 5.1.3.1). Catalysed by ribulose-phosphate 3-epimerase: rpe (CEP67_00790).
* 2-Polyprenyl-6-methoxy-1,4-benzoquinone <=> 2-Polyprenyl-3-methyl-6-methoxy-1,4-benzoquinone. 2-Polyprenyl-6-methoxy-1,4-benzoquinone + S-Adenosyl-L-methionine <=> 2-Polyprenyl-3-methyl-6-methoxy-1,4-benzoquinone + S-Adenosyl-L-homocysteine (R08774). Catalysed by demethylmenaquinone methyltransferase / 2-methoxy-6-polyprenyl-1,4-benzoquinol methylase: CEP67_01895.
* D-Fructose 6-phosphate <=> D-Fructose 1,6-bisphosphate. ATP + D-Fructose 6-phosphate <=> ADP + D-Fructose 1,6-bisphosphate (R00756, EC 2.7.1.11). Catalysed by 6-phosphofructokinase 1: pfkA (CEP67_02950).
* D-Fructose 1,6-bisphosphate <=> Glycerone phosphate + D-Glyceraldehyde 3-phosphate (R01068, EC 4.1.2.13). Catalysed by fructose-bisphosphate aldolase, class I: CEP67_07135.
* D-Glyceraldehyde 3-phosphate <=> Glycerone phosphate (R01015, EC 5.3.1.1). Catalysed by triosephosphate isomerase (TIM): CEP67_11190.
* D-Glyceraldehyde 3-phosphate <=> 3-Phospho-D-glyceroyl phosphate. D-Glyceraldehyde 3-phosphate + Orthophosphate + NAD+ <=> 3-Phospho-D-glyceroyl phosphate + NADH + H+ (R01061, EC 1.2.1.12, 1.2.1.59). Catalysed by glyceraldehyde 3-phosphate dehydrogenase (phosphorylating): gap (CEP67_11180); glyceraldehyde-3-phosphate dehydrogenase (NAD(P)+) (phosphorylating): gap (CEP67_02900).
* D-Glyceraldehyde 3-phosphate <=> 3-Phospho-D-glyceroyl phosphate. D-Glyceraldehyde 3-phosphate + Orthophosphate + NADP+ <=> 3-Phospho-D-glyceroyl phosphate + NADPH + H+ (R01063, EC 1.2.1.59). Catalysed by glyceraldehyde-3-phosphate dehydrogenase (NAD(P)+) (phosphorylating): gap.
* D-Glyceraldehyde 3-phosphate + D-Fructose 6-phosphate <=> D-Erythrose 4-phosphate + D-Xylulose 5-phosphate. D-Fructose 6-phosphate + D-Glyceraldehyde 3-phosphate <=> D-Erythrose 4-phosphate + D-Xylulose 5-phosphate (R01067, EC 2.2.1.1). Catalysed by transketolase: tkt (CEP67_01340).
* D-Glyceraldehyde 3-phosphate + Sedoheptulose 7-phosphate <=> D-Xylulose 5-phosphate + D-Ribose 5-phosphate. Sedoheptulose 7-phosphate + D-Glyceraldehyde 3-phosphate <=> D-Ribose 5-phosphate + D-Xylulose 5-phosphate (R01641, EC 2.2.1.1). Catalysed by transketolase: tkt.
* D-Ribose 5-phosphate <=> 5-Phospho-alpha-D-ribose 1-diphosphate. ATP + D-Ribose 5-phosphate <=> AMP + 5-Phospho-alpha-D-ribose 1-diphosphate (R01049, EC 2.7.6.1). Catalysed by ribose-phosphate pyrophosphokinase: CEP67_09235.
* D-Ribose 5-phosphate <=> D-Ribulose 5-phosphate (R01056, EC 5.3.1.6). Catalysed by ribose 5-phosphate isomerase A: CEP67_05595.
* D-Glyceraldehyde 3-phosphate + Sedoheptulose 7-phosphate <=> D-Erythrose 4-phosphate + D-Fructose 6-phosphate. Sedoheptulose 7-phosphate + D-Glyceraldehyde 3-phosphate <=> D-Erythrose 4-phosphate + D-Fructose 6-phosphate (R08575, EC 2.2.1.2). Catalysed by transaldolase: CEP67_03320.
* D-Fructose 6-phosphate <=> D-Fructose 1,6-bisphosphate. D-Fructose 1,6-bisphosphate + H2O <=> D-Fructose 6-phosphate + Orthophosphate (R00762, EC 3.1.3.11). Catalysed by fructose-1,6-bisphosphatase III: CEP67_06370.
* 2-Oxoadipate <=> Glutaryl-CoA. 2-Oxoadipate + CoA + NAD+ <=> Glutaryl-CoA + CO2 + NADH + H+ (R01933, EC 1.2.1.-). Catalysed by dihydrolipoyl dehydrogenase: lpdA; 2-oxoglutarate dehydrogenase E2 component (dihydrolipoamide succinyltransferase): sucB.
* Indole <=> L-Tryptophan. L-Serine + Indole <=> L-Tryptophan + H2O (R00674, EC 4.2.1.20). Catalysed by tryptophan synthase alpha chain: CEP67_01490; tryptophan synthase beta chain: trpB.
* 2,3,4,5-Tetrahydrodipicolinate <=> N-Acetyl-L-2-amino-6-oxopimelate. 2,3,4,5-Tetrahydrodipicolinate + Acetyl-CoA + H2O <=> N-Acetyl-L-2-amino-6-oxopimelate + CoA (R04364, EC 2.3.1.89). Catalysed by tetrahydrodipicolinate N-acetyltransferase: dapD (CEP67_01575).
* L-Arginine <=> Urea + L-Ornithine. L-Arginine + H2O <=> L-Ornithine + Urea (R00551, EC 3.5.3.1). Catalysed by arginase: rocF (CEP67_04815).
* Agmatine <=> Putrescine. Agmatine + H2O <=> Putrescine + Urea (R01157, EC 3.5.3.11). Catalysed by agmatinase: CEP67_09720.
* Prephenate <=> 3-(4-Hydroxyphenyl)pyruvate. Prephenate + NAD+ <=> 3-(4-Hydroxyphenyl)pyruvate + CO2 + NADH + H+ (R01728, EC 1.3.1.12). Catalysed by prephenate dehydrogenase: CEP67_01450.
* Isocitrate <=> Oxalosuccinate. Isocitrate + NADP+ <=> Oxalosuccinate + NADPH + H+ (R01899, EC 1.1.1.42). Catalysed by isocitrate dehydrogenase: CEP67_02930.
* Oxalosuccinate <=> 2-Oxoglutarate. Oxalosuccinate <=> 2-Oxoglutarate + CO2 (R00268, EC 1.1.1.42). Catalysed by isocitrate dehydrogenase: CEP67_02930.
* (S)-Malate <=> Oxaloacetate. (S)-Malate + Quinone <=> Oxaloacetate + Hydroquinone (R00361, EC 1.1.5.4). Catalysed by malate dehydrogenase (quinone): mqo (CEP67_05740), mqo (CEP67_07260).
* (S)-Malate <=> Fumarate. (S)-Malate <=> Fumarate + H2O (R01082, EC 4.2.1.2). Catalysed by fumarate hydratase, class II: fumC (CEP67_03550).
* D-Glucose 1-phosphate <=> alpha-D-Glucose 6-phosphate (R00959, EC 5.4.2.2). Catalysed by phosphoglucomutase: CEP67_00115.
* alpha-D-Glucose 6-phosphate <=> beta-D-Glucose 6-phosphate (R02739, EC 5.3.1.9). Catalysed by glucose-6-phosphate isomerase: CEP67_11665.
* beta-D-Glucose 6-phosphate <=> D-Glucono-1,5-lactone 6-phosphate. beta-D-Glucose 6-phosphate + NADP+ <=> D-Glucono-1,5-lactone 6-phosphate + NADPH + H+ (R02736, EC 1.1.1.363, 1.1.1.49). Catalysed by glucose-6-phosphate 1-dehydrogenase: CEP67_02030.
* D-Glucono-1,5-lactone 6-phosphate <=> 6-Phospho-D-gluconate. D-Glucono-1,5-lactone 6-phosphate + H2O <=> 6-Phospho-D-gluconate (R02035, EC 3.1.1.31). Catalysed by 6-phosphogluconolactonase: CEP67_04030.
* 6-Phospho-D-gluconate <=> D-Ribulose 5-phosphate. 6-Phospho-D-gluconate + NADP+ <=> D-Ribulose 5-phosphate + CO2 + NADPH + H+ (R01528, EC 1.1.1.44). Catalysed by 6-phosphogluconate dehydrogenase: CEP67_02040.
* 6-Phospho-D-gluconate <=> D-Ribulose 5-phosphate. 6-Phospho-D-gluconate + NAD+ <=> D-Ribulose 5-phosphate + CO2 + NADH + H+ (R10221, EC 1.1.1.343). Catalysed by 6-phosphogluconate dehydrogenase: CEP67_02040.
* beta-D-Glucose 6-phosphate <=> D-Glucono-1,5-lactone 6-phosphate. beta-D-Glucose 6-phosphate + NAD+ <=> D-Glucono-1,5-lactone 6-phosphate + NADH + H+ (R10907, EC 1.1.1.363). Catalysed by glucose-6-phosphate 1-dehydrogenase: CEP67_02030.
* alpha-D-Glucose 6-phosphate <=> beta-D-Fructose 6-phosphate (R02740, EC 5.3.1.9). Catalysed by glucose-6-phosphate isomerase: CEP67_11665.
* alpha-D-Glucose 6-phosphate <=> D-Fructose 6-phosphate (R13199, EC 5.3.1.9). Catalysed by glucose-6-phosphate isomerase: CEP67_11665.
* D-Glucose 1-phosphate <=> D-Glucose 6-phosphate (R08639, EC 5.4.2.2). Catalysed by phosphoglucomutase: CEP67_00115.
* D-Glucose 6-phosphate <=> D-Glucose. ATP + D-Glucose <=> ADP + D-Glucose 6-phosphate (R00299, EC 2.7.1.2). Catalysed by glucokinase: CEP67_02210.
* D-Gluconic acid <=> 6-Phospho-D-gluconate. ATP + D-Gluconic acid <=> ADP + 6-Phospho-D-gluconate (R01737, EC 2.7.1.12). Catalysed by gluconokinase: gntK (CEP67_06310).
* D-Glucose 6-phosphate <=> D-Fructose 6-phosphate (R00771, EC 5.3.1.9). Catalysed by glucose-6-phosphate isomerase: CEP67_11665.
* 1D-myo-Inositol 3-phosphate <=> myo-Inositol. 1D-myo-Inositol 3-phosphate + H2O <=> myo-Inositol + Orthophosphate (R01187, EC 3.1.3.25). Catalysed by myo-inositol-1(or 4)-monophosphatase: CEP67_00370, CEP67_05450.
* L-Homoserine <=> O-Succinyl-L-homoserine. Succinyl-CoA + L-Homoserine <=> CoA + O-Succinyl-L-homoserine (R01777, EC 2.3.1.46). Catalysed by homoserine O-acetyltransferase/O-succinyltransferase: CEP67_08585.
* O-Succinyl-L-homoserine <=> Succinate + L-Cystathionine. O-Succinyl-L-homoserine + L-Cysteine <=> L-Cystathionine + Succinate (R03260, EC 2.5.1.48). Catalysed by cystathionine gamma-synthase: CEP67_08725.
* Succinate <=> Succinyl-CoA. ATP + Succinate + CoA <=> ADP + Orthophosphate + Succinyl-CoA (R00405, EC 6.2.1.5). Catalysed by succinyl-CoA synthetase alpha subunit: CEP67_00930; succinyl-CoA synthetase beta subunit: CEP67_00925.
* Succinate <=> Fumarate. Quinone + Succinate <=> Hydroquinone + Fumarate (R02164, EC 1.3.5.1). Catalysed by succinate dehydrogenase flavoprotein subunit: CEP67_00540; succinate dehydrogenase iron-sulfur subunit: CEP67_00545; succinate dehydrogenase cytochrome b subunit: CEP67_00535.
* L-Threonine <=> 2-Oxobutanoate. L-Threonine <=> 2-Oxobutanoate + Ammonia (R00996, EC 4.3.1.19). Catalysed by threonine dehydratase: CEP67_04295, CEP67_08385.
* Penicillin <=> 6-Aminopenicillanate. Penicillin + H2O <=> Carboxylate + 6-Aminopenicillanate (R02170, EC 3.5.1.11). Catalysed by penicillin V amidase: CEP67_07275.
* Fe-coproporphyrin III <=> Coproporphyrin III. Fe-coproporphyrin III + 2 H+ <=> Coproporphyrin III + Fe2+ (R11329, EC 4.99.1.9). Catalysed by protoporphyrin/coproporphyrin ferrochelatase: hemH.
* Aminofructose 6-phosphate <=> Iminoerythrose 4-phosphate. Aminofructose 6-phosphate + D-Ribose 5-phosphate <=> Iminoerythrose 4-phosphate + Sedoheptulose 7-phosphate (R06590, EC 2.2.1.1). Catalysed by transketolase: tkt.
* 4,4'-Diaponeurosporene <=> 4,4'-Diaponeurosporenic acid. 4,4'-Diaponeurosporene + 3 Reduced acceptor + 3 Oxygen <=> 4,4'-Diaponeurosporenic acid + 3 Acceptor + 4 H2O (R07654). Catalysed by diapolycopene oxygenase: CEP67_08105.
* 4,4'-Diapolycopene <=> 4,4'-Diapolycopenedial. 4,4'-Diapolycopene + 4 Reduced acceptor + 4 Oxygen <=> 4,4'-Diapolycopenedial + 4 Acceptor + 6 H2O (R09671, EC 1.14.99.44). Catalysed by diapolycopene oxygenase: CEP67_08105.
* 4,4'-Diapolycopenedial <=> 4,4'-Diapolycopene-4,4'-dioate. 4,4'-Diapolycopenedial + 2 H2O + 2 Acceptor <=> 4,4'-Diapolycopene-4,4'-dioate + 2 Reduced acceptor (R11914, EC 1.2.99.10). Catalysed by 4,4'-diapolycopenoate synthase / 4,4'-diaponeurosporenal dehydrogenase: CEP67_04025.
* AMP <=> ADP. ATP + AMP <=> 2 ADP (R00127, EC 2.7.4.3). Catalysed by adenylate kinase: CEP67_05055.
* IMP <=> 1-(5'-Phosphoribosyl)-5-formamido-4-imidazolecarboxamide. IMP + H2O <=> 1-(5'-Phosphoribosyl)-5-formamido-4-imidazolecarboxamide (R01127, EC 3.5.4.10). Catalysed by phosphoribosylaminoimidazolecarboxamide formyltransferase / IMP cyclohydrolase: purH (CEP67_00200).
* IMP <=> Xanthosine 5'-phosphate. IMP + NAD+ + H2O <=> Xanthosine 5'-phosphate + NADH + H+ (R01130, EC 1.1.1.205). Catalysed by IMP dehydrogenase: CEP67_08915.
* Xanthosine 5'-phosphate <=> Xanthine. Xanthosine 5'-phosphate + Diphosphate <=> Xanthine + 5-Phospho-alpha-D-ribose 1-diphosphate (R02142, EC 2.4.2.22, 2.4.2.8). Catalysed by hypoxanthine phosphoribosyltransferase: hpt (CEP67_09310); xanthine phosphoribosyltransferase: xpt (CEP67_08905).
* Xanthosine <=> Xanthine. Xanthosine + Orthophosphate <=> Xanthine + alpha-D-Ribose 1-phosphate (R02297, EC 2.4.2.1). Catalysed by purine-nucleoside phosphorylase: deoD (CEP67_04710).
* L-Asparagine <=> L-Aspartate. L-Asparagine + H2O <=> L-Aspartate + Ammonia (R00485, EC 3.5.1.1). Catalysed by L-asparaginase: CEP67_01930.
* Sulfate <=> Adenylyl sulfate. ATP + Sulfate <=> Diphosphate + Adenylyl sulfate (R00529, EC 2.7.7.4). Catalysed by sulfate adenylyltransferase: sat (CEP67_07490).
* (S)-Lactate <=> Pyruvate. (S)-Lactate + NAD+ <=> Pyruvate + NADH + H+ (R00703, EC 1.1.1.27). Catalysed by L-lactate dehydrogenase: CEP67_03250, CEP67_09690.
* 5-Phosphoribosylamine <=> 5-Phospho-alpha-D-ribose 1-diphosphate. 5-Phosphoribosylamine + Diphosphate + L-Glutamate <=> L-Glutamine + 5-Phospho-alpha-D-ribose 1-diphosphate + H2O (R01072, EC 2.4.2.14). Catalysed by amidophosphoribosyltransferase: CEP67_00185.
* L-Leucine <=> 4-Methyl-2-oxopentanoate. L-Leucine + 2-Oxoglutarate <=> 4-Methyl-2-oxopentanoate + L-Glutamate (R01090, EC 2.6.1.42). Catalysed by branched-chain amino acid aminotransferase: CEP67_09765.
* alpha-D-Glucose <=> beta-D-Glucose (R01602, EC 5.1.3.3). Catalysed by aldose 1-epimerase: CEP67_05600.
* beta-D-Glucose <=> beta-D-Glucose 6-phosphate. ATP + beta-D-Glucose <=> ADP + beta-D-Glucose 6-phosphate (R01600, EC 2.7.1.2). Catalysed by glucokinase: CEP67_02210.
* Apo-[acyl-carrier protein] <=> Acyl-carrier protein. CoA + Apo-[acyl-carrier protein] <=> Adenosine 3',5'-bisphosphate + Acyl-carrier protein (R01625, EC 2.7.8.7). Catalysed by holo-[acyl-carrier protein] synthase: CEP67_04370.
* alpha-D-Glucose <=> alpha-D-Glucose 6-phosphate. ATP + alpha-D-Glucose <=> ADP + alpha-D-Glucose 6-phosphate (R01786, EC 2.7.1.2). Catalysed by glucokinase: CEP67_02210.
* Links (S)-2-Methylbutanoyl-CoA and CoA. (S)-2-Methylbutanoyl-CoA + Enzyme N6-(dihydrolipoyl)lysine <=> CoA + [Dihydrolipoyllysine-residue (2-methylpropanoyl)transferase] S-(2-methylbutanoyl)dihydrolipoyllysine (R03174, EC 2.3.1.168). Catalysed by 2-oxoisovalerate dehydrogenase E2 component (dihydrolipoyl transacylase): CEP67_02060.
* 5-Phosphoribosylamine <=> 5'-Phosphoribosylglycinamide. ATP + 5-Phosphoribosylamine + Glycine <=> ADP + Orthophosphate + 5'-Phosphoribosylglycinamide (R04144, EC 6.3.4.13). Catalysed by phosphoribosylamine---glycine ligase: CEP67_00205.
* 5'-Phosphoribosylglycinamide <=> 5'-Phosphoribosyl-N-formylglycinamide. 10-Formyltetrahydrofolate + 5'-Phosphoribosylglycinamide <=> Tetrahydrofolate + 5'-Phosphoribosyl-N-formylglycinamide (R04325, EC 2.1.2.2). Catalysed by phosphoribosylglycinamide formyltransferase 1: purN (CEP67_00195).
* 5'-Phosphoribosyl-N-formylglycinamide <=> 2-(Formamido)-N1-(5'-phosphoribosyl)acetamidine. ATP + 5'-Phosphoribosyl-N-formylglycinamide + L-Glutamine + H2O <=> ADP + Orthophosphate + 2-(Formamido)-N1-(5'-phosphoribosyl)acetamidine + L-Glutamate (R04463, EC 6.3.5.3). Catalysed by phosphoribosylformylglycinamidine synthase subunit PurS: CEP67_00170; phosphoribosylformylglycinamidine synthase subunit PurQ / glutaminase: CEP67_00175; phosphoribosylformylglycinamidine synthase subunit PurL: purL (CEP67_00180).
* 2-(Formamido)-N1-(5'-phosphoribosyl)acetamidine <=> Aminoimidazole ribotide. ATP + 2-(Formamido)-N1-(5'-phosphoribosyl)acetamidine <=> ADP + Orthophosphate + Aminoimidazole ribotide (R04208, EC 6.3.3.1). Catalysed by phosphoribosylformylglycinamidine cyclo-ligase: CEP67_00190.
* Aminoimidazole ribotide <=> 5-Carboxyamino-1-(5-phospho-D-ribosyl)imidazole. ATP + Aminoimidazole ribotide + HCO3- <=> ADP + Orthophosphate + 5-Carboxyamino-1-(5-phospho-D-ribosyl)imidazole (R07404, EC 6.3.4.18). Catalysed by 5-(carboxyamino)imidazole ribonucleotide synthase: CEP67_00160.
* 5-Carboxyamino-1-(5-phospho-D-ribosyl)imidazole <=> 1-(5-Phospho-D-ribosyl)-5-amino-4-imidazolecarboxylate (R07405, EC 5.4.99.18). Catalysed by 5-(carboxyamino)imidazole ribonucleotide mutase: purE (CEP67_00155).
* 1-(5-Phospho-D-ribosyl)-5-amino-4-imidazolecarboxylate <=> 1-(5'-Phosphoribosyl)-5-amino-4-(N-succinocarboxamide)-imidazole. ATP + 1-(5-Phospho-D-ribosyl)-5-amino-4-imidazolecarboxylate + L-Aspartate <=> ADP + Orthophosphate + 1-(5'-Phosphoribosyl)-5-amino-4-(N-succinocarboxamide)-imidazole (R04591, EC 6.3.2.6). Catalysed by phosphoribosylaminoimidazole-succinocarboxamide synthase: CEP67_00165.
* 1-(5'-Phosphoribosyl)-5-amino-4-(N-succinocarboxamide)-imidazole <=> 1-(5'-Phosphoribosyl)-5-amino-4-imidazolecarboxamide. 1-(5'-Phosphoribosyl)-5-amino-4-(N-succinocarboxamide)-imidazole <=> Fumarate + 1-(5'-Phosphoribosyl)-5-amino-4-imidazolecarboxamide (R04559, EC 4.3.2.2). Catalysed by adenylosuccinate lyase: CEP67_03980.
* 1-(5'-Phosphoribosyl)-5-amino-4-imidazolecarboxamide <=> 1-(5'-Phosphoribosyl)-5-formamido-4-imidazolecarboxamide. 10-Formyltetrahydrofolate + 1-(5'-Phosphoribosyl)-5-amino-4-imidazolecarboxamide <=> Tetrahydrofolate + 1-(5'-Phosphoribosyl)-5-formamido-4-imidazolecarboxamide (R04560, EC 2.1.2.3). Catalysed by phosphoribosylaminoimidazolecarboxamide formyltransferase / IMP cyclohydrolase: purH.
* N6-Acetyl-LL-2,6-diaminoheptanedioate <=> N-Acetyl-L-2-amino-6-oxopimelate. N6-Acetyl-LL-2,6-diaminoheptanedioate + 2-Oxoglutarate <=> N-Acetyl-L-2-amino-6-oxopimelate + L-Glutamate (R04467, EC 2.6.1.-). Catalysed by aminotransferase: CEP67_00060.
* 2-Octaprenyl-6-methoxy-1,4-benzoquinone <=> 2-Octaprenyl-3-methyl-6-methoxy-1,4-benzoquinone. 2-Octaprenyl-6-methoxy-1,4-benzoquinone + S-Adenosyl-L-methionine <=> 2-Octaprenyl-3-methyl-6-methoxy-1,4-benzoquinone + S-Adenosyl-L-homocysteine (R04990). Catalysed by demethylmenaquinone methyltransferase / 2-methoxy-6-polyprenyl-1,4-benzoquinol methylase: CEP67_01895.
* UDP-glucose <=> D-Glucose 1-phosphate. UTP + D-Glucose 1-phosphate <=> Diphosphate + UDP-glucose (R00289, EC 2.7.7.9). Catalysed by UTP--glucose-1-phosphate uridylyltransferase: galU (CEP67_06475).
* D-Fructose <=> D-Fructose 6-phosphate. ATP + D-Fructose <=> ADP + D-Fructose 6-phosphate (R00760, EC 2.7.1.4). Catalysed by fructokinase: CEP67_04165.
* Sucrose <=> D-Fructose. Sucrose + H2O <=> D-Fructose + D-Glucose (R00801, EC 3.2.1.26). Catalysed by beta-fructofuranosidase: CEP67_04170, CEP67_04185.
* (S)-3-Methyl-2-oxopentanoic acid + Enzyme N6-(lipoyl)lysine <=> [Dihydrolipoyllysine-residue (2-methylpropanoyl)transferase] S-(2-methylbutanoyl)dihydrolipoyllysine + CO2 (R04225, EC 1.2.4.4). Catalysed by 2-oxoisovalerate dehydrogenase E1 component subunit alpha: CEP67_02070; 2-oxoisovalerate dehydrogenase E1 component subunit beta: CEP67_02065.
* Enzyme N6-(dihydrolipoyl)lysine + NAD+ <=> Enzyme N6-(lipoyl)lysine + NADH + H+ (R07618, EC 1.8.1.4). Catalysed by dihydrolipoyl dehydrogenase: lpdA.

[Other genes on the map]
* CEP67_04005: nitric oxide synthase [K00491; EC 1.14.14.47]
* CEP67_00830: phosphate acyltransferase PlsX [K03621; EC 2.3.1.274]

[Modules complete in this genome]
* Valine/isoleucine biosynthesis, pyruvate => valine / 2-oxobutanoate => isoleucine (M00019)
* Cysteine biosynthesis, serine => cysteine (M00021)
* Shikimate pathway, phosphoenolpyruvate + erythrose-4P => chorismate (M00022)
* Riboflavin biosynthesis, plants and bacteria, GTP => riboflavin/FMN/FAD (M00125)
* C10-C20 isoprenoid biosynthesis, bacteria (M00364)
* Menaquinone biosynthesis, chorismate (+ polyprenyl-PP) => menaquinol (M00116)
* Pantothenate biosynthesis, valine/L-aspartate => pantothenate (M00119)
* Threonine biosynthesis, aspartate => homoserine => threonine (M00018)
* Leucine biosynthesis, 2-oxoisovalerate => 2-oxoisocaproate (M00432)
* Staphyloferrin A biosynthesis, L-ornithine => staphyloferrin A (M00876)
